Phycisphaera-mikurensis (paromita98/RECONSTRUCTION-OF-GENOME-SCALE-METABOLIC-MODEL): PWY-8279
Organism: Phycisphaera mikurensis
87 reactions and 5 genes.

1. Butanoate:CoA ligase (AMP-forming), EC 6.2.1.3
   ATP + CoA + Butyrate => H+ + AMP + PPi + Butyryl-CoA  (cytosol)
   KEGG R01176; MetaNetX MNXR106852

2. Palmitate:CoA ligase (AMP-forming), EC 6.2.1.3
   ATP + CoA + Palmitate => H+ + AMP + PPi + Palmitoyl-CoA  (cytosol)
   KEGG R01280; MetaNetX MNXR99153

3. FACOAL140(ISO), EC 6.2.1.3
   ATP + CoA + fa1 => AMP + PPi + fa1coa  (cytosol)

4. FACOAL150(anteiso), EC 6.2.1.3
   ATP + CoA + fa4 => AMP + PPi + fa4coa  (cytosol)

5. FACOAL150(ISO), EC 6.2.1.3
   ATP + CoA + fa3 => AMP + PPi + fa3coa  (cytosol)

6. FACOAL160(ISO), EC 6.2.1.3
   ATP + CoA + fa6 => AMP + PPi + fa6coa  (cytosol)

7. FACOAL170(anteiso), EC 6.2.1.3
   ATP + CoA + fa12 => AMP + PPi + fa12coa  (cytosol)

8. FACOAL170(ISO), EC 6.2.1.3
   ATP + CoA + fa11 => AMP + PPi + fa11coa  (cytosol)

9. (3R)-3-Hydroxybutanoyl-[acyl-carrier-protein] hydro-lyase, EC 4.2.1.59, 4.2.1.58, 4.2.1.60, 4.2.1.61
   (R)-3-Hydroxybutanoyl-[acyl-carrier protein] => H2O + But-2-enoyl-[acyl-carrier protein]  (cytosol)
   KEGG R04428; MetaNetX MNXR94886

10. 3-hydroxyacyl-[acyl-carrier-protein] dehydratase (n-C4:0), EC 4.2.1.59, 4.2.1.58, 4.2.1.60, 4.2.1.61
   (R)-3-Hydroxyacyl-[acyl-carrier protein] <=> H2O + But-2-enoyl-[acyl-carrier protein]  (cytosol)

11. (3R)-3-Hydroxybutanoyl-[acyl-carrier-protein] hydro-lyase, EC 2.3.1.86
   D-3-Hydroxyhexanoyl-[acp] <=> H2O + (2E)-Hexenoyl-[acp]  (cytosol)
   KEGG R04954; MetaNetX MNXR94887

12. Hexanoyl-[acyl-carrier protein]:oxoacyl- and enoyl-reducing and thioester-hydrolysing), EC 2.3.1.86, 2.3.1.85
   H+ + NADPH + (2E)-Hexenoyl-[acp] => NADP + Hexanoyl-ACP  (cytosol)
   KEGG R04956; MetaNetX MNXR109247

13. hexanoyl-[acyl-carrier protein]:malonyl-[acyl-carrier-protein] C-acyltransferase (decarboxylating), EC 2.3.1.179, 2.3.1.41
   H+ + Hexanoyl-ACP + Malonyl-acyl-carrierprotein- => CO2 + 3-oxooctanoyl-acp + ACP  (cytosol)
   Genes: NC_017080_1_2032234_2031251 or NC_017080_1_2698857_2697613 or NC_017080_1_347468_346191
   KEGG R04957; MetaNetX MNXR109248

14. (3R)-3-Hydroxyoctanoyl-[acyl-carrier-protein]:NADP+ oxidoreductase, EC 1.1.1.100
   NADP + (R)-3-Hydroxyoctanoyl-[acyl-carrier protein] <=> H+ + NADPH + 3-oxooctanoyl-acp  (cytosol)
   Genes: NC_017080_1_2700291_2699545
   KEGG R04536; MetaNetX MNXR94953

15. (3R)-3-Hydroxypalmitoyl-[acyl-carrier-protein] hydro-lyase, EC 2.3.1.86
   R-3-hydroxypalmitoyl-acyl-carrierprotein- <=> H2O + (2E)-Hexadecenoyl-[acp]  (cytosol)
   KEGG R04544; MetaNetX MNXR94881

16. trans hexadecenoyl-[acp] reductase (NADPH, B-specific), EC 1.3.1.39, 1.3.1.10
   H+ + NADPH + (2E)-Hexadecenoyl-[acp] <=> NADP + Palmitoyl-ACP  (cytosol)

17. 3-oxoacyl-[acyl-carrier-protein] synthase (n-C18:0), EC 2.3.1.179, 2.3.1.41
   H+ + Malonyl-acyl-carrierprotein- + Palmitoyl-ACP => CO2 + ACP + 3-Oxooctadecanoyl-[acyl-carrier protein]  (cytosol)
   Genes: NC_017080_1_2698857_2697613 or NC_017080_1_347468_346191

18. 3-oxoacyl-[acyl-carrier-protein] reductase (n-C18:0), EC 1.1.1.100
   H+ + NADPH + 3-Oxooctadecanoyl-[acyl-carrier protein] <=> NADP + R-3-Hydroxyoctadecanoyl-acyl-carrierprotein-  (cytosol)
   Genes: NC_017080_1_2700291_2699545

19. 3-hydroxyacyl-[acyl-carrier-protein] dehydratase (n-C18:0), EC 4.2.1.59, 4.2.1.58, 4.2.1.60, 4.2.1.61
   R-3-Hydroxyoctadecanoyl-acyl-carrierprotein- => H2O + trans-octadec-2-enoyl-[acyl-carrier protein]  (cytosol)
   KEGG R07764; MetaNetX MNXR94883

20. (3R)-3-Hydroxybutanoyl-[acyl-carrier-protein] hydro-lyase, EC 2.3.1.86
   (R)-3-Hydroxyoctanoyl-[acyl-carrier protein] => H2O + (2E)-Octenoyl-[acp]  (cytosol)
   KEGG R04537; MetaNetX MNXR94888

21. Octanoyl-[acyl-carrier protein]:malonyl-CoA C-acyltransferase(decarboxylating, oxoacyl- and enoyl-reducing and thioester-hydrolysing), EC 2.3.1.86, 2.3.1.85
   H+ + NADPH + (2E)-Octenoyl-[acp] => NADP + Octanoyl-ACP  (cytosol)
   KEGG R04959; MetaNetX MNXR109250

22. Octanoyl-[acyl-carrier protein]:malonyl-[acyl-carrier-protein] C-acyltransferase (decarboxylating), EC 2.3.1.179, 2.3.1.41
   H+ + Octanoyl-ACP + Malonyl-acyl-carrierprotein- => CO2 + 3-oxodecanoyl-acp + ACP  (cytosol)
   Genes: NC_017080_1_2032234_2031251 or NC_017080_1_2698857_2697613 or NC_017080_1_347468_346191
   KEGG R04960; MetaNetX MNXR109251

23. (3R)-3-Hydroxydecanoyl-[acyl-carrier-protein]:NADP+ oxidoreductase, EC 1.1.1.100
   H+ + NADPH + 3-oxodecanoyl-acp => NADP + (R)-3-Hydroxydecanoyl-[acyl-carrier protein]  (cytosol)
   Genes: NC_017080_1_2700291_2699545
   KEGG R04534; MetaNetX MNXR94941

24. (3R)-3-Hydroxybutanoyl-[acyl-carrier-protein] hydro-lyase, EC 2.3.1.86
   (R)-3-Hydroxydecanoyl-[acyl-carrier protein] <=> H2O + (2E)-Decenoyl-[acp]  (cytosol)
   KEGG R04535; MetaNetX MNXR94876

25. fatty-acyl-ACP hydrolase, EC 3.1.2.14
   H2O + Octanoyl-ACP => H+ + ACP + octanoate  (cytosol)
   KEGG R08157; MetaNetX MNXR111734

26. octanoyl-CoA ligase, EC 6.2.1.3
   ATP + CoA + octanoate => H+ + AMP + PPi + Octanoyl-CoA  (cytosol)
   MetaNetX MNXR99205

27. (3R)-3-Hydroxypalmitoyl-[acyl-carrier-protein] hydro-lyase, EC 2.3.1.86
   HMA <=> H2O + (2E)-Tetradecenoyl-[acp]  (cytosol)
   KEGG R04568; MetaNetX MNXR94879

28. (3R)-3-Hydroxypalmitoyl-[acyl-carrier-protein]:NADP+ oxidoreductase, EC 1.1.1.100
   NADP + R-3-hydroxypalmitoyl-acyl-carrierprotein- <=> H+ + NADPH + 3-oxohexadecanoyl-acp  (cytosol)
   Genes: NC_017080_1_2700291_2699545
   KEGG R04543; MetaNetX MNXR94946

29. (3R)-3-Hydroxyhexanoyl-[acyl-carrier-protein]:NADP+ oxidoreductase, EC 1.1.1.100
   NADP + D-3-Hydroxyhexanoyl-[acp] <=> H+ + NADPH + 3-Oxohexanoyl-[acp]  (cytosol)
   Genes: NC_017080_1_2700291_2699545
   KEGG R04953; MetaNetX MNXR94952

30. (3R)-3-Hydroxybutanoyl-[acyl-carrier protein]:NADP+ oxidoreductase, EC 1.1.1.100
   NADP + (R)-3-Hydroxybutanoyl-[acyl-carrier protein] <=> H+ + NADPH + Acetoacetyl-ACP  (cytosol)
   Genes: NC_017080_1_2700291_2699545
   KEGG R04533; MetaNetX MNXR94951

31. (3R)-3-Hydroxydodecanoyl-[acyl-carrier-protein]:NADP+ oxidoreductase, EC 1.1.1.100
   NADP + D-3-Hydroxydodecanoyl-[acp] <=> H+ + NADPH + 3-oxododecanoyl-acp  (cytosol)
   Genes: NC_017080_1_2700291_2699545
   KEGG R04964; MetaNetX MNXR94942

32. (3R)-3-Hydroxytetradecanoyl-[acyl-carrier-protein]:NADP+ oxidoreductase, EC 1.1.1.100
   NADP + HMA <=> H+ + NADPH + 3-oxotetradecanoyl-acp  (cytosol)
   Genes: NC_017080_1_2700291_2699545
   KEGG R04566; MetaNetX MNXR94944

33. Tetradecanoyl-[acyl-carrier protein]:malonyl-[acyl-carrier-protein] C-acyltransferase (decarboxylating), EC 2.3.1.179, 2.3.1.41
   H+ + Myristoyl-ACP + Malonyl-acyl-carrierprotein- => CO2 + 3-oxohexadecanoyl-acp + ACP  (cytosol)
   Genes: NC_017080_1_2032234_2031251 or NC_017080_1_2698857_2697613 or NC_017080_1_347468_346191
   KEGG R04968; MetaNetX MNXR109257

34. butyryl-[acyl-carrier protein]:malonyl-[acyl-carrier-protein] C-acyltransferase (decarboxylating), EC 2.3.1.179, 2.3.1.41
   H+ + Butyryl-ACP + Malonyl-acyl-carrierprotein- => CO2 + 3-Oxohexanoyl-[acp] + ACP  (cytosol)
   Genes: NC_017080_1_2032234_2031251 or NC_017080_1_2698857_2697613 or NC_017080_1_347468_346191
   KEGG R04952; MetaNetX MNXR109245

35. Decanoyl-[acyl-carrier protein]:malonyl-[acyl-carrier-protein] C-acyltransferase (decarboxylating), EC 2.3.1.179, 2.3.1.41
   H+ + Decanoyl-ACP + Malonyl-acyl-carrierprotein- => CO2 + 3-oxododecanoyl-acp + ACP  (cytosol)
   Genes: NC_017080_1_2032234_2031251 or NC_017080_1_2698857_2697613 or NC_017080_1_347468_346191
   KEGG R04963; MetaNetX MNXR109254

36. Dodecanoyl-[acyl-carrier protein]: malonyl-CoA C-acyltransferase(decarboxylating, oxoacyl- and enoyl-reducing and thioester-hydrolysing), EC 2.3.1.86, 2.3.1.85
   H+ + NADPH + (2E)-Dodecenoyl-[acp] => NADP + Dodecanoyl-ACP  (cytosol)
   KEGG R04725; MetaNetX MNXR109081

37. dodecanoyl-[acyl-carrier-protein]:malonyl-[acyl-carrier-protein] C-acyltransferase (decarboxylating), EC 2.3.1.179, 2.3.1.41
   H+ + Dodecanoyl-ACP + Malonyl-acyl-carrierprotein- => CO2 + 3-oxotetradecanoyl-acp + ACP  (cytosol)
   Genes: NC_017080_1_2032234_2031251 or NC_017080_1_2698857_2697613 or NC_017080_1_347468_346191
   KEGG R04726; MetaNetX MNXR109082

38. Dodecanoyl-[acyl-carrier-protein] hydrolase, EC 3.1.2.21
   H2O + Dodecanoyl-ACP => H+ + ACP + ddca  (cytosol)
   Genes: NC_017081_1_39922_42234
   KEGG R04014; MetaNetX MNXR108591

39. acyl-coenzyme A ligase, EC 6.2.1.3
   ATP + CoA + ddca => H+ + AMP + PPi + Lauroyl-CoA  (cytosol)
   MetaNetX MNXR120051

40. Acyl-[acyl-carrier protein]:NADP+ oxidoreductase (A-specific), EC 1.3.1.39, 1.3.1.10
   H+ + NADPH + trans-2,3-Dehydroacyl-[acyl-carrier protein] => NADP + Acyl-[acyl-carrier protein]  (cytosol)
   KEGG R01404; MetaNetX MNXR106971

41. (3R)-3-Hydroxypalmitoyl-[acyl-carrier protein] hydro-lyase, EC 4.2.1.59, 4.2.1.58, 4.2.1.60, 4.2.1.61
   R-3-hydroxypalmitoyl-acyl-carrierprotein- <=> H2O + 2-Hexadecenoyl-[acyl-carrier protein]  (cytosol)

42. 3-oxoacyl-[acyl-carrier-protein] synthase (n-C12:1), EC 2.3.1.179, 2.3.1.41
   H+ + Malonyl-acyl-carrierprotein- + cis-dec-3-enoyl-[acyl-carrier protein] => CO2 + ACP + 3-oxo-cis-dodec-5-enoyl-[acyl-carrier protein]  (cytosol)
   Genes: NC_017080_1_2698857_2697613 or NC_017080_1_347468_346191

43. 3-oxoacyl-[acyl-carrier-protein] reductase (n-C12:1), EC 1.1.1.100
   H+ + NADPH + 3-oxo-cis-dodec-5-enoyl-[acyl-carrier protein] <=> NADP + (R)-3-hydroxy-cis-dodec-5-enoyl-[acyl-carrier protein]  (cytosol)
   Genes: NC_017080_1_2700291_2699545

44. 3-hydroxyacyl-[acyl-carrier-protein] dehydratase (n-C12:1), EC 4.2.1.59, 4.2.1.58, 4.2.1.60, 4.2.1.61
   (R)-3-hydroxy-cis-dodec-5-enoyl-[acyl-carrier protein] => H2O + trans-3-cis-5-dodecenoyl-[acyl-carrier protein]  (cytosol)

45. 3-oxoacyl-[acyl-carrier-protein] synthase (n-C14:1), EC 2.3.1.179, 2.3.1.41
   H+ + Malonyl-acyl-carrierprotein- + cis-dodec-5-enoyl-[acyl-carrier protein] => CO2 + ACP + 3-oxo-cis-myristol-7-eoyl-[acyl-carrier protein]  (cytosol)
   Genes: NC_017080_1_2698857_2697613 or NC_017080_1_347468_346191

46. 3-oxoacyl-[acyl-carrier-protein] reductase (n-C14:1), EC 1.1.1.100
   H+ + NADPH + 3-oxo-cis-myristol-7-eoyl-[acyl-carrier protein] <=> NADP + (R)-3-hydroxy-cis-myristol-7-eoyl-[acyl-carrier protein]  (cytosol)
   Genes: NC_017080_1_2700291_2699545

47. 3-hydroxyacyl-[acyl-carrier-protein] dehydratase (n-C14:1), EC 4.2.1.59, 4.2.1.58, 4.2.1.60, 4.2.1.61
   (R)-3-hydroxy-cis-myristol-7-eoyl-[acyl-carrier protein] => H2O + trans-3-cis-7-myristoleoyl-[acyl-carrier protein]  (cytosol)

48. 3-oxoacyl-[acyl-carrier-protein] synthase (n-C16:1), EC 2.3.1.179, 2.3.1.41
   H+ + Malonyl-acyl-carrierprotein- + Tetradecenoyl-ACP => CO2 + ACP + 3-oxo-cis-palm-9-eoyl-[acyl-carrier protein]  (cytosol)
   Genes: NC_017080_1_2698857_2697613 or NC_017080_1_347468_346191

49. 3-oxoacyl-[acyl-carrier-protein] reductase (n-C16:1), EC 1.1.1.100
   H+ + NADPH + 3-oxo-cis-palm-9-eoyl-[acyl-carrier protein] <=> NADP + (R)-3-hydroxy-cis-palm-9-eoyl-[acyl-carrier protein]  (cytosol)
   Genes: NC_017080_1_2700291_2699545

50. 3-hydroxyacyl-[acyl-carrier-protein] dehydratase (n-C16:1), EC 4.2.1.59, 4.2.1.58, 4.2.1.60, 4.2.1.61
   (R)-3-hydroxy-cis-palm-9-eoyl-[acyl-carrier protein] => H2O + trans-3-cis-9-palmitoleoyl-[acyl-carrier protein]  (cytosol)

51. 3-oxoacyl-[acyl-carrier-protein] synthase (n-C18:1), EC 2.3.1.179, 2.3.1.41
   H+ + Malonyl-acyl-carrierprotein- + Hexadecenoyl-ACP => CO2 + ACP + 3-oxo-cis-vacc-11-enoyl-[acyl-carrier protein]  (cytosol)
   Genes: NC_017080_1_2698857_2697613 or NC_017080_1_347468_346191

52. 3-oxoacyl-[acyl-carrier-protein] reductase (n-C18:1), EC 1.1.1.100
   H+ + NADPH + 3-oxo-cis-vacc-11-enoyl-[acyl-carrier protein] <=> NADP + (R)-3-hydroxy-cis-vacc-11-enoyl-[acyl-carrier protein]  (cytosol)
   Genes: NC_017080_1_2700291_2699545

53. 3-hydroxyacyl-[acyl-carrier-protein] dehydratase (n-C18:1), EC 4.2.1.59, 4.2.1.58, 4.2.1.60, 4.2.1.61
   (R)-3-hydroxy-cis-vacc-11-enoyl-[acyl-carrier protein] => H2O + trans-3-cis-11-vacceoyl-[acyl-carrier protein]  (cytosol)

54. fatty-acyl-ACP hydrolase, EC 3.1.2.14
   H2O + Decanoyl-ACP => H+ + ACP + Decanoate  (cytosol)
   KEGG R08158; MetaNetX MNXR111735

55. fatty-acid--CoA ligase (decanoate), peroxisomal, EC 6.2.1.3
   ATP + CoA + Decanoate => H+ + AMP + PPi + Decanoyl-CoA  (cytosol)
   MetaNetX MNXR118203

56. fatty-acyl-ACP hydrolase, EC 3.1.2.14
   H2O + Myristoyl-ACP => H+ + ACP + Myristic acid  (cytosol)
   KEGG R08159; MetaNetX MNXR111736

57. acyl-coenzyme A ligase, EC 6.2.1.3
   ATP + CoA + Myristic acid => H+ + AMP + PPi + Myristoyl-CoA  (cytosol)

58. fatty-acid-CoA ligase (decanoate transport via vectoral Co-A coupling), EC 6.2.1.3
   ATP [cytosol] + CoA [cytosol] + H+ [extracellular space] + Decanoate [extracellular space] => 2 H+ [cytosol] + AMP [cytosol] + PPi [cytosol] + Decanoyl-CoA [cytosol]

59. fatty-acid-CoA ligase (dodecanoate transport via vectoral Co-A coupling), EC 6.2.1.3
   ATP [cytosol] + CoA [cytosol] + H+ [extracellular space] + ddca [extracellular space] => 2 H+ [cytosol] + AMP [cytosol] + PPi [cytosol] + Lauroyl-CoA [cytosol]

60. fatty-acid-CoA ligase (tetradecanoate transport via vectoral Co-A coupling), EC 6.2.1.3
   ATP [cytosol] + CoA [cytosol] + H+ [extracellular space] + Myristic acid [extracellular space] => 2 H+ [cytosol] + AMP [cytosol] + PPi [cytosol] + Myristoyl-CoA [cytosol]

61. fatty-acid-CoA ligase (tetradecenoate transport via vectoral Co-A coupling), EC 6.2.1.3
   ATP [cytosol] + CoA [cytosol] + H+ [extracellular space] + tetradecenoate [extracellular space] => H+ [cytosol] + AMP [cytosol] + PPi [cytosol] + Tetradecenoyl-CoA [cytosol]

62. fatty-acid-CoA ligase (hexadecanoate transport via vectoral Co-A coupling), EC 6.2.1.3
   ATP [cytosol] + CoA [cytosol] + H+ [extracellular space] + Palmitate [extracellular space] => 2 H+ [cytosol] + AMP [cytosol] + PPi [cytosol] + Palmitoyl-CoA [cytosol]

63. fatty-acid-CoA ligase (hexadecenoate transport via vectoral Co-A coupling), EC 6.2.1.3
   ATP [cytosol] + CoA [cytosol] + H+ [extracellular space] + hexadecenoate [extracellular space] => H+ [cytosol] + AMP [cytosol] + PPi [cytosol] + Hexadecenoyl-CoA [cytosol]

64. fatty-acid-CoA ligase (octadecanoate transport via vectoral Co-A coupling), EC 6.2.1.3
   ATP [cytosol] + CoA [cytosol] + H+ [extracellular space] + ocdca [extracellular space] => 2 H+ [cytosol] + AMP [cytosol] + PPi [cytosol] + strcoa [cytosol]

65. fatty-acid-CoA ligase (octadecenoate transport via vectoral Co-A coupling), EC 6.2.1.3
   ATP [cytosol] + CoA [cytosol] + H+ [extracellular space] + octadecenoate [extracellular space] => H+ [cytosol] + AMP [cytosol] + PPi [cytosol] + Octadecenoyl-CoA [cytosol]

66. fatty-acid-CoA ligase (hexanoate transport via vectoral Co-A coupling), EC 6.2.1.3
   ATP [cytosol] + CoA [cytosol] + H+ [extracellular space] + Hexanoate [extracellular space] => 2 H+ [cytosol] + AMP [cytosol] + PPi [cytosol] + Hexanoyl-CoA [cytosol]

67. fatty-acid-CoA ligase (octanoate transport via vectoral Co-A coupling), EC 6.2.1.3
   ATP [cytosol] + CoA [cytosol] + H+ [extracellular space] + octanoate [extracellular space] => 2 H+ [cytosol] + AMP [cytosol] + PPi [cytosol] + Octanoyl-CoA [cytosol]

68. fatty-acid--CoA ligase (octadecynoate), EC 6.2.1.3
   ATP + CoA + octadecynoate => AMP + PPi + Octadecynoyl-CoA  (cytosol)

69. fatty-acyl-ACP hydrolase, EC 3.1.2.14
   H2O + Octadecanoyl-ACP => H+ + ACP + ocdca  (cytosol)

70. acyl-coenzyme A ligase, EC 6.2.1.3
   ATP + CoA + ocdca => H+ + AMP + PPi + strcoa  (cytosol)
   MetaNetX MNXR99164

71. fatty-acid--CoA ligase (Iso-C16:1), EC 6.2.1.3
   ATP + CoA + Fatty acid (Iso-C16:1) <=> H+ + AMP + PPi + Iso-C16:1 CoA  (cytosol)

72. fatty-acid--CoA ligase (anteiso-C17:1), EC 6.2.1.3
   ATP + CoA + Fatty acid (Anteiso-C17:1) <=> H+ + AMP + PPi + Anteiso-C17:1 CoA  (cytosol)

73. fatty-acid--CoA ligase (Iso-C17:1), EC 6.2.1.3
   ATP + CoA + Fatty acid (Iso-C17:1) <=> H+ + AMP + PPi + Iso-C17:1 CoA  (cytosol)

74. fatty-acid--CoA ligase (Iso-C14:0), EC 6.2.1.3
   ATP + CoA + fa1 => AMP + PPi + Iso-C14:0 CoA  (cytosol)

75. fatty-acid--CoA ligase (anteiso-C15:0), EC 6.2.1.3
   ATP + CoA + fa4 => AMP + PPi + Anteiso-C15:0 CoA  (cytosol)

76. fatty-acid--CoA ligase (Iso-C15:0), EC 6.2.1.3
   ATP + CoA + fa3 => AMP + PPi + Iso-C15:0 CoA  (cytosol)

77. fatty-acid--CoA ligase (Iso-C16:0), EC 6.2.1.3
   ATP + CoA + fa6 => AMP + PPi + Iso-C16:0 CoA  (cytosol)

78. fatty-acid--CoA ligase (Iso-C17:0), EC 6.2.1.3
   ATP + CoA + fa11 => AMP + PPi + Iso-C17:0 CoA  (cytosol)

79. acyl coa transferase (c18:1(c9)), EC 6.2.1.3
   ATP + CoA + Oleate => H+ + AMP + PPi + cis-octadec-9-enoyl-coa  (cytosol)
   MetaNetX MNXR122919

80. b-ketoacyl synthetase (Iso-C14:0), EC 2.3.1.179, 2.3.1.41
   12 H+ + 8 NADPH + 4 Malonyl-acyl-carrierprotein- + Iso-C6:0 ACP => 4 CO2 + 4 H2O + 8 NADP + 4 ACP + Iso-C14:0 ACP  (cytosol)
   Genes: NC_017080_1_2698857_2697613 or NC_017080_1_347468_346191

81. b-ketoacyl synthetase (Iso-C15:0), EC 2.3.1.179, 2.3.1.41
   12 H+ + 8 NADPH + 4 Malonyl-acyl-carrierprotein- + Iso-C7:0 ACP => 4 CO2 + 4 H2O + 8 NADP + 4 ACP + iso-C15:0 ACP  (cytosol)
   Genes: NC_017080_1_2698857_2697613 or NC_017080_1_347468_346191

82. b-ketoacyl synthetase (C15:0), EC 2.3.1.179, 2.3.1.41
   15 H+ + 10 NADPH + 5 Malonyl-acyl-carrierprotein- + Fatty Acid (n-C5:0 ACP) => 5 CO2 + 5 H2O + 10 NADP + 5 ACP + pentadecanoyl-ACP (n-C15:0ACP)  (cytosol)
   Genes: NC_017080_1_2698857_2697613 or NC_017080_1_347468_346191

83. b-ketoacyl synthetase (Iso-C16:0), EC 2.3.1.179, 2.3.1.41
   15 H+ + 10 NADPH + 5 Malonyl-acyl-carrierprotein- + Iso-C6:0 ACP => 5 CO2 + 5 H2O + 10 NADP + 5 ACP + Iso-C16:0 ACP  (cytosol)
   Genes: NC_017080_1_2698857_2697613 or NC_017080_1_347468_346191

84. b-ketoacyl synthetase (C17:0), EC 2.3.1.179, 2.3.1.41
   18 H+ + 12 NADPH + 6 Malonyl-acyl-carrierprotein- + Fatty Acid (n-C5:0 ACP) => 6 CO2 + 6 H2O + 12 NADP + 6 ACP + heptadecanoyl-ACP (n-C17:0ACP)  (cytosol)
   Genes: NC_017080_1_2698857_2697613 or NC_017080_1_347468_346191

85. MALONYL-ACPDECARBOX-RXN, EC 2.3.1.179, 2.3.1.41
   H+ + Malonyl-acyl-carrierprotein- => CO2 + Acetyl-ACP  (cytosol)
   Genes: NC_017080_1_2698857_2697613 or NC_017080_1_347468_346191

86. Acyl-[acyl-carrier-protein]:malonyl-[acyl-carrier-protein] C-acyltransferase (decarboxylating), EC 2.3.1.179, 2.3.1.41
   H+ + Malonyl-acyl-carrierprotein- + Acetyl-ACP => CO2 + Acetoacetyl-ACP + ACP  (cytosol)
   Genes: NC_017080_1_2032234_2031251 or NC_017080_1_2698857_2697613 or NC_017080_1_347468_346191
   KEGG R04355; MetaNetX MNXR100912

87. RXN-9548, EC 3.1.2.14
   H2O + Stearoyl-[acyl-carrier protein] => H+ + ACP + ocdca  (cytosol)

Genes: NC_017080_1_2700291_2699545, NC_017080_1_2032234_2031251, NC_017080_1_2698857_2697613, NC_017080_1_347468_346191, NC_017081_1_39922_42234